Organism: Rattus norvegicus
Category: Metabolic
Propagated by homology from PW026520

## Description
A triglyceride (TG, triacylglycerol, TAG, or triacylglyceride) is an ester derived from glycerol and three fatty acids. Triglycerides are the main constituents of body fat in humans and other animals, as well as vegetable fat. They are also present in the blood to enable the bidirectional transference of adipose fat and blood glucose from the liver, and are a major component of human skin oils. (Wikipedia) De novo biosynthesis of triglycerides is also known as the phosphatidic acid pathway, and it is mainly associated with the liver and adipose tissue. All membrane-localized enzymes are coloured dark green in the image. First, dihydroxyacetone phosphate (or glycerone phosphate) from glycolysis is used by the cytosolic enzyme glycerol-3-phosphate dehydrogenase [NAD(+)] to synthesize sn-glycerol 3-phosphate. Second, the mitochondrial outer membrane enzyme glycerol-3-phosphate acyltransferase esterifies an acyl-group to the sn-1 position of sn-glycerol 3-phosphate to form 1-acyl-sn-glycerol 3-phosphate (lysophosphatidic acid or LPA). The next three steps are localized to the endoplasmic reticulum membrane. The enzyme 1-acyl-sn-glycerol-3-phosphate acyltransferase converts LPA into phosphatidic acid (1,2-diacyl-sn-glycerol 3-phosphate) by esterifying an acyl-group to the sn-2 position of the glycerol backbone. Next, magnesium-dependent phosphatidate phosphatase catalyzes the conversion of phosphatidic acid into diacylglycerol. Last, the enzyme diacylglycerol O-acyltransferase synthesizes triacylglycerol from diacylglycerol and a fatty acyl-CoA.

## Proteins
Glycerol-3-phosphate dehydrogenase [NAD(+)], cytoplasmic (Gpd1, Q5I0F4)

## Metabolites
Coenzyme A; DG(18:3(9Z,12Z,15Z)/20:0/0:0); Dihydroxyacetone phosphate; Eicosanoyl-CoA; Glycerol 3-phosphate; Hydrogen Ion; LysoPA(18:3(9Z,12Z,15Z)/0:0); NAD; NADH; PA(18:3(9Z,12Z,15Z)/20:0); Phosphate; TG(18:3(9Z,12Z,15Z)/20:0/18:3(9Z,12Z,15Z)); Water; α-Linolenoyl-CoA

## Reactions among these elements
1. Dihydroxyacetone phosphate + NADH => Glycerol 3-phosphate + NAD; catalysed by Glycerol-3-phosphate dehydrogenase [NAD(+)], cytoplasmic
2. α-Linolenoyl-CoA + Glycerol 3-phosphate => Coenzyme A + LysoPA(18:3(9Z,12Z,15Z)/0:0); catalysed by Glycerol-3-phosphate acyltransferase (Gpat2)
3. LysoPA(18:3(9Z,12Z,15Z)/0:0) + Eicosanoyl-CoA => Coenzyme A + PA(18:3(9Z,12Z,15Z)/20:0); catalysed by 1-Acyl-sn-glycerol-3-phosphate acyltransferase
4. PA(18:3(9Z,12Z,15Z)/20:0) + Water => DG(18:3(9Z,12Z,15Z)/20:0/0:0) + Phosphate; catalysed by Phosphatidate phosphatase
5. DG(18:3(9Z,12Z,15Z)/20:0/0:0) + α-Linolenoyl-CoA => TG(18:3(9Z,12Z,15Z)/20:0/18:3(9Z,12Z,15Z)) + Coenzyme A; catalysed by Diacylglycerol O-acyltransferase

Pathway: De Novo Triacylglycerol Biosynthesis TG(18:3(9Z,12Z,15Z)/20:0/18:3(9Z,12Z,15Z)) (PW175828)